AGORA2 Clostridiaceae nov ERR2221330: Valine, leucine, and isoleucine metabolism
Organism: Clostridiaceae nov ERR2221330
12 reactions and 11 genes.

reaction | equation | compartment | EC | gene rule | PMID
acyl-CoA dehydrogenase (Isobutiryl-CoA) | 2 isobutyryl-CoA(4-) + O2 → 2 2-Methylprop-2-enoyl-CoA + 2 Water | cytosol | 1.3.8.1 | ERR2221330.contigs.RAST.CDS.4147 or ERR2221330.contigs.RAST.CDS.3831 or ERR2221330.contigs.RAST.CDS.506 or ERR2221330.contigs.RAST.CDS.4448 or ERR2221330.contigs.RAST.CDS.16 | -
dihydroxy-acid dehydratase (2,3-dihydroxy-3-methylbutanoate) | (R)-2,3-Dihydroxy-3-methylbutanoate → 3-methyl-2-oxobutanoate + Water | cytosol | 4.2.1.9 | ERR2221330.contigs.RAST.CDS.3807 | -
Valine Transaminase | 2-Oxoglutarate + L-valine ⇌ 3-methyl-2-oxobutanoate + L-glutamate | cytosol | 2.6.1.42, 2.6.1.6 | ERR2221330.contigs.RAST.CDS.1485 | -
Isoleucine Transaminase | 2-Oxoglutarate + L-isoleucine ⇌ 3-methyl-2-oxopentanoate + L-glutamate | cytosol | 2.6.1.42 | ERR2221330.contigs.RAST.CDS.1485 | -
2-oxoisovalerate dehydrogenase (acylating; 3-methyl-2-oxopentanoate) | 3-methyl-2-oxopentanoate + Coenzyme A + Nicotinamide adenine dinucleotide → 2-methylbutanoyl-CoA(4-) + Carbon dioxide + Nicotinamide adenine dinucleotide - reduced | cytosol | 1.2.1.25 | - | -
(S)-2-methylbutanoyl-CoA:oxygen 2,3-oxidoreductase | 2 2-methylbutanoyl-CoA(4-) + O2 → 2 2-methylcrotonoyl-CoA(4-) + 2 Water | cytosol | 1.3.8.1 | ERR2221330.contigs.RAST.CDS.4448 or ERR2221330.contigs.RAST.CDS.16 or ERR2221330.contigs.RAST.CDS.506 or ERR2221330.contigs.RAST.CDS.4147 or ERR2221330.contigs.RAST.CDS.3831 | -
Leucine Transaminase | 2-Oxoglutarate + L-leucine ⇌ 4-methyl-2-oxopentanoate + L-glutamate | cytosol | 2.6.1.42, 2.6.1.6, 2.6.1.67 | ERR2221330.contigs.RAST.CDS.1485 | -
2-oxoisovalerate dehydrogenase (acylating; 4-methyl-2-oxopentaoate) | 4-methyl-2-oxopentanoate + Coenzyme A + Nicotinamide adenine dinucleotide ⇌ Carbon dioxide + Isovaleryl-CoA + Nicotinamide adenine dinucleotide - reduced | cytosol | 1.2.1.25 | - | -
Dihydroxy-acid dehydratase (2,3-dihydroxy-3-methylpentanoate) | (R)-2,3-Dihydroxy-3-methylpentanoate → 3-methyl-2-oxopentanoate + Water | cytosol | 4.2.1.9 | ERR2221330.contigs.RAST.CDS.3807 | -
3-isopropylmalate dehydrogenase (EC 1.1.1.85) | 3-Carboxy-2-hydroxy-4-methylpentanoate + Nicotinamide adenine dinucleotide ⇌ 3-Carboxy-4-methyl-2-oxopentanoate + proton + Nicotinamide adenine dinucleotide - reduced | cytosol | 1.1.1.85 | ERR2221330.contigs.RAST.CDS.3625 | -
2-Methylacetyl-CoA thiolase | 2-methylacetoacetyl-CoA(4-) + Coenzyme A → Acetyl-CoA + Propanoyl-CoA | cytosol | 2.3.1.16 | ERR2221330.contigs.RAST.CDS.4410 | -
3-oxoacid CoA-transferase (Succinyl-CoA: acetoacetate) | Acetoacetate + Succinyl-CoA → Acetoacetyl-CoA + Succinate | cytosol | 2.8.3.5 | ERR2221330.contigs.RAST.CDS.2252 and ERR2221330.contigs.RAST.CDS.2251 | -

Genes: ERR2221330.contigs.RAST.CDS.4448, ERR2221330.contigs.RAST.CDS.16, ERR2221330.contigs.RAST.CDS.506, ERR2221330.contigs.RAST.CDS.4147, ERR2221330.contigs.RAST.CDS.3831, ERR2221330.contigs.RAST.CDS.3807, ERR2221330.contigs.RAST.CDS.1485, ERR2221330.contigs.RAST.CDS.3625, ERR2221330.contigs.RAST.CDS.4410, ERR2221330.contigs.RAST.CDS.2252, ERR2221330.contigs.RAST.CDS.2251